Transport in Lachnospiraceae bacterium 1_4_56FAA
Subsystem of 658655.0 (lanl/friendlyNets), a genome-scale metabolic model of Lachnospiraceae bacterium 1_4_56FAA. It holds 119 reactions and 117 genes.
The model file names no subsystems; reactions are grouped by the subsystem or pathway that their identifiers have in BiGG, VMH, KEGG or MetaCyc, so a group may be only a fragment of its pathway.

1. Transport of dicarboxylates, extracellular (rxn05561_c0), EC 2.A.56.-.-
   H+ [extracellular space] + Fumarate [extracellular space] ⇌ Fumarate [cytosol] + H+ [cytosol]
   Genes: EGN36808.1

2. Transport of succinate, extracellular (rxn05654_c0), EC 2.A.56.-.-
   Succinate [extracellular space] + H+ [extracellular space] ⇌ Succinate [cytosol] + H+ [cytosol]
   Genes: EGN36808.1

3. Lead (Pb+2) ABC transporter (rxn10344_c0)
   Pb [cytosol] + H2O [cytosol] + ATP [cytosol] → Pb [extracellular space] + ADP [cytosol] + Phosphate [cytosol] + H+ [cytosol]
   Genes: EGN30383.1 or EGN35228.1 or EGN36640.1 or EGN38287.1 or EGN31713.1

4. oligopeptide-transporting ATPase (rxn05542_c0), EC 3.6.3.23, 3.A.1.5.-
   L-alanylglycine [extracellular space] + H2O [cytosol] + ATP [cytosol] → L-alanylglycine [cytosol] + ADP [cytosol] + Phosphate [cytosol] + H+ [cytosol]
   Genes: EGN38025.1 or EGN38022.1

5. Dipeptide transport via ABC system (ala-thr) (rxn05545_c0), EC 3.A.1.5.-
   ala-L-Thr-L [extracellular space] + H2O [cytosol] + ATP [cytosol] → ala-L-Thr-L [cytosol] + ADP [cytosol] + Phosphate [cytosol] + H+ [cytosol]
   Genes: EGN38025.1 or EGN38022.1

6. Dipeptide transport via ABC system (ala-glu) (rxn05541_c0), EC 3.A.1.5.-
   ala-L-glu-L [extracellular space] + H2O [cytosol] + ATP [cytosol] → ala-L-glu-L [cytosol] + ADP [cytosol] + Phosphate [cytosol] + H+ [cytosol]
   Genes: EGN38025.1 or EGN38022.1

7. salicin transport via PEP:Pyr PTS (rxn05647_c0)
   Salicin [extracellular space] + Phosphoenolpyruvate [cytosol] ⇌ Salicin-6P [cytosol] + Pyruvate [cytosol]
   Genes: EGN38321.1 and EGN38322.1 and EGN31230.1

8. D-glucosamine transport via PEP:Pyr PTS (rxn05569_c0)
   GLUM [extracellular space] + Phosphoenolpyruvate [cytosol] ⇌ D-Glucosamine phosphate [cytosol] + Pyruvate [cytosol]
   Genes: EGN38321.1 and EGN38322.1

9. D-fructose transport via PEP:Pyr PTS (rxn05560_c0)
   D-Fructose [extracellular space] + Phosphoenolpyruvate [cytosol] ⇌ D-fructose-1-phosphate [cytosol] + Pyruvate [cytosol]
   Genes: EGN38321.1 and EGN38322.1

10. mannitol transport via PEP:Pyr PTS (rxn05617_c0)
   D-Mannitol [extracellular space] + Phosphoenolpyruvate [cytosol] ⇌ D-mannitol-1-phosphate [cytosol] + Pyruvate [cytosol]
   Genes: EGN38321.1 and EGN38322.1

11. maltose transport via PEP:Pyr PTS (rxn05607_c0)
   Maltose [extracellular space] + Phosphoenolpyruvate [cytosol] ⇌ maltose-6-phosphate [cytosol] + Pyruvate [cytosol]
   Genes: EGN38321.1 and EGN38322.1

12. sucrose transport via PEP:Pyr PTS (rxn05655_c0)
   Sucrose [extracellular space] + Phosphoenolpyruvate [cytosol] ⇌ 6-Phosphosucrose [cytosol] + Pyruvate [cytosol]
   Genes: EGN38321.1 and EGN38322.1

13. Galactitol transport via PEP:Pyr PTS (rxn05567_c0)
   Dulcose [extracellular space] + Phosphoenolpyruvate [cytosol] ⇌ Galactitol 1-phosphate [cytosol] + Pyruvate [cytosol]
   Genes: EGN38321.1 and EGN38322.1

14. N-Acetyl-D-glucosamine transport via PEP:Pyr PTS (rxn05485_c0)
   N-Acetyl-D-glucosamine [extracellular space] + Phosphoenolpyruvate [cytosol] ⇌ Pyruvate [cytosol] + N-Acetyl-D-glucosamine 6-phosphate [cytosol]
   Genes: EGN38321.1 and EGN38322.1

15. arbutin transport via PEP:Pyr PTS (rxn05501_c0)
   Ursin [extracellular space] + Phosphoenolpyruvate [cytosol] ⇌ Arbutin-6P [cytosol] + Pyruvate [cytosol]
   Genes: EGN38321.1 and EGN38322.1 and EGN31230.1

16. D-sorbitol transport via PEP:Pyr PTS (periplasm) (rxn09242_c0)
   Sorbitol [extracellular space] + Phosphoenolpyruvate [cytosol] ⇌ Sorbitol 6-phosphate [cytosol] + Pyruvate [cytosol]
   Genes: EGN38321.1 and EGN38322.1

17. D-mannose transport via PEP:Pyr PTS (rxn05610_c0)
   D-Mannose [extracellular space] + Phosphoenolpyruvate [cytosol] ⇌ D-mannose-6-phosphate [cytosol] + Pyruvate [cytosol]
   Genes: EGN35550.1 or EGN31314.1 or EGN35551.1 or EGN31315.1 or (EGN38321.1 and EGN35552.1 and EGN38322.1)

18. D-glucose transport via PEP:Pyr PTS (rxn05226_c0)
   D-Glucose [extracellular space] + Phosphoenolpyruvate [cytosol] ⇌ D-glucose-6-phosphate [cytosol] + Pyruvate [cytosol]
   Genes: (EGN38321.1 and EGN38322.1) or EGN31221.1 or EGN37397.1

19. trehalose transport via PEP:Pyr PTS (rxn02005_c0)
   TRHL [extracellular space] + Phosphoenolpyruvate [cytosol] ⇌ Trehalose 6-phosphate [cytosol] + Pyruvate [cytosol]
   Genes: EGN38321.1 and EGN38322.1

20. cellobiose transport via PEP:Pyr PTS (rxn05518_c0)
   CELB [extracellular space] + Phosphoenolpyruvate [cytosol] ⇌ cellobiose 6-phoshate [cytosol] + Pyruvate [cytosol]
   Genes: EGN36596.1 or EGN36599.1 or EGN36597.1

21. Na+/Proline-L symporter (rxn05221_c0)
   L-Proline [extracellular space] + Na+ [extracellular space] ⇌ L-Proline [cytosol] + Na+ [cytosol]
   Genes: EGN36298.1

22. Cadmium-translocating P-type ATPase (rxn05516_c0), EC 3.6.3.3, 3.6.3.46, 3.A.3.-.-
   Cd2+ [cytosol] + H2O [cytosol] + ATP [cytosol] → Cd2+ [extracellular space] + ADP [cytosol] + Phosphate [cytosol] + H+ [cytosol]
   Genes: EGN30383.1 or EGN35228.1 or EGN36640.1 or EGN38287.1 or EGN31713.1

23. Cob(1)alamin transport via ABC system (periplasm) (rxn08192_c0), EC 3.6.3.33
   Cbl [extracellular space] + H2O [cytosol] + ATP [cytosol] → Cbl [cytosol] + ADP [cytosol] + Phosphate [cytosol] + H+ [cytosol]
   Genes: EGN30465.1 or EGN30466.1

24. Na+/glutamate symport (rxn05298_c0)
   L-Glutamate [extracellular space] + Na+ [extracellular space] ⇌ L-Glutamate [cytosol] + Na+ [cytosol]
   Genes: EGN36288.1

25. GLUt2 (rxn05297_c0)
   L-Glutamate [extracellular space] + H+ [extracellular space] ⇌ L-Glutamate [cytosol] + H+ [cytosol]
   Genes: EGN36288.1

26. nonpolar-amino-acid-transporting ATPase (rxn05161_c0), EC 3.6.3.22
   L-Leucine [extracellular space] + H2O [cytosol] + ATP [cytosol] → L-Leucine [cytosol] + ADP [cytosol] + Phosphate [cytosol] + H+ [cytosol]
   Genes: EGN34578.1 or EGN34579.1 or EGN34575.1 or EGN34577.1 or EGN34576.1

27. Branched chain amino acid:H+ symporter (Leucine) (rxn05243_c0)
   H+ [extracellular space] + L-Leucine [extracellular space] ⇌ H+ [cytosol] + L-Leucine [cytosol]
   Genes: EGN35618.1

28. chromate transport out via proton antiport (rxn05526_c0), EC 2.A.51.-.-
   chromate [cytosol] + H+ [extracellular space] ⇌ chromate [extracellular space] + H+ [cytosol]
   Genes: EGN31727.1

29. oligopeptide-transporting ATPase (rxn05539_c0), EC 3.6.3.23, 3.A.1.5.-
   Cys-Gly [extracellular space] + H2O [cytosol] + ATP [cytosol] → Cys-Gly [cytosol] + ADP [cytosol] + Phosphate [cytosol] + H+ [cytosol]
   Genes: EGN38023.1 or EGN38190.1 or EGN38025.1 or EGN38191.1 or EGN38024.1 or EGN38022.1 or EGN38026.1

30. transport of (r)-3-hydroxybutanoate [extraorganism-cytosol](passive) (rxn12405_c0)
   (R)-3-Hydroxybutanoate [extracellular space] ⇌ (R)-3-Hydroxybutanoate [cytosol]
   Genes: EGN31709.1

31. Ammonia transport via diffusion (rxn05466_c0)
   NH3 [extracellular space] ⇌ NH3 [cytosol]
   Genes: EGN35574.1

32. nickel transport via ABC system (rxn05174_c0), EC 3.6.3.24, 7.2.2.i
   Ni2+ [extracellular space] + H2O [cytosol] + ATP [cytosol] → Ni2+ [cytosol] + ADP [cytosol] + Phosphate [cytosol] + H+ [cytosol]
   Genes: EGN30381.1 or EGN30377.1 or EGN30379.1 or EGN30378.1 or EGN30380.1

33. potassium irreversible transport via proton symporter (rxn05595_c0), EC 2.A.37.-.-
   K+ [extracellular space] + H+ [extracellular space] ⇌ K+ [cytosol] + H+ [cytosol]
   Genes: EGN37208.1 or EGN37209.1

34. oligopeptide-transporting ATPase (rxn05535_c0), EC 3.6.3.23, 3.A.1.5.-
   Gly-Met [extracellular space] + H2O [cytosol] + ATP [cytosol] → Gly-Met [cytosol] + ADP [cytosol] + Phosphate [cytosol] + H+ [cytosol]
   Genes: EGN38025.1 or EGN38022.1

35. phosphate-transporting ATPase (rxn05145_c0), EC 3.6.3.27, 3.A.1.7.-, 7.3.2.1
   Phosphate [extracellular space] + H2O [cytosol] + ATP [cytosol] → ADP [cytosol] + 2 Phosphate [cytosol] + H+ [cytosol]
   Genes: EGN35001.1 or EGN38184.1 or EGN30959.1 or EGN38332.1 or EGN36254.1 or EGN36653.1 or EGN36740.1 or EGN35002.1 or EGN35003.1 or EGN35004.1

36. oligopeptide-transporting ATPase (rxn05533_c0), EC 3.6.3.23, 3.A.1.5.-
   ala-L-asp-L [extracellular space] + H2O [cytosol] + ATP [cytosol] → ala-L-asp-L [cytosol] + ADP [cytosol] + Phosphate [cytosol] + H+ [cytosol]
   Genes: EGN38025.1 or EGN38022.1

37. Branched chain amino acid:H+ symporter (Isoleucine) (rxn05244_c0)
   L-Isoleucine [extracellular space] + H+ [extracellular space] ⇌ H+ [cytosol] + L-Isoleucine [cytosol]
   Genes: EGN35618.1

38. melibiose transport in via symport (rxn05612_c0)
   Melibiose [extracellular space] + H+ [extracellular space] ⇌ Melibiose [cytosol] + H+ [cytosol]
   Genes: EGN31097.1 or EGN38217.1 or EGN35166.1 or EGN38029.1

39. Gly-Phe ABC transporters (rxn12850_c0), EC 3.A.1.5.-
   Gly-Phe [extracellular space] + H2O [cytosol] + ATP [cytosol] → ADP [cytosol] + Phosphate [cytosol] + H+ [cytosol] + Gly-Phe [cytosol]
   Genes: EGN38025.1 or EGN38022.1

40. spermidine transport via ABC system (rxn05175_c0), EC 3.6.3.31
   Spermidine [extracellular space] + H2O [cytosol] + ATP [cytosol] → Spermidine [cytosol] + ADP [cytosol] + Phosphate [cytosol] + H+ [cytosol]
   Genes: (EGN33558.1 and EGN33560.1) or EGN32059.1 or EGN32057.1 or EGN32058.1

41. L-carnitine outward transport (H+ antiport) (rxn08262_c0)
   Carnitine [extracellular space] + H+ [extracellular space] ⇌ Carnitine [cytosol] + H+ [cytosol]
   Genes: EGN37380.1

42. D-xylose transport in via proton symport (rxn05671_c0)
   Xylose [extracellular space] + H+ [extracellular space] ⇌ Xylose [cytosol] + H+ [cytosol]
   Genes: EGN32100.1 or EGN36754.1 or EGN38130.1 or EGN35590.1

43. Aspartate-H+ symport (rxn05217_c0)
   L-Aspartate [extracellular space] + H+ [extracellular space] ⇌ L-Aspartate [cytosol] + H+ [cytosol]
   Genes: EGN36288.1

44. L-alanine transport in via proton symport (rxn05496_c0)
   L-Alanine [extracellular space] + H+ [extracellular space] ⇌ L-Alanine [cytosol] + H+ [cytosol]
   Genes: EGN37923.1

45. Alanine-Sodium symporter (rxn05215_c0)
   L-Alanine [extracellular space] + Na+ [extracellular space] ⇌ L-Alanine [cytosol] + Na+ [cytosol]
   Genes: EGN37923.1

46. Butyro-betaine ABC transport (rxn05193_c0)
   Butyro-betaine [extracellular space] + H2O [cytosol] + ATP [cytosol] → Butyro-betaine [cytosol] + ADP [cytosol] + Phosphate [cytosol] + H+ [cytosol]
   Genes: EGN37233.1

47. Gly-Cys ABC transporters (rxn12848_c0), EC 3.A.1.5.-
   Gly-Cys [extracellular space] + H2O [cytosol] + ATP [cytosol] → ADP [cytosol] + Phosphate [cytosol] + H+ [cytosol] + Gly-Cys [cytosol]
   Genes: EGN38025.1 or EGN38022.1 or EGN38189.1 or EGN38188.1

48. putrescine transport via ABC system (rxn05163_c0), EC 3.6.3.31
   Putrescine [extracellular space] + H2O [cytosol] + ATP [cytosol] → Putrescine [cytosol] + ADP [cytosol] + Phosphate [cytosol] + H+ [cytosol]
   Genes: (EGN33558.1 and EGN33560.1) or EGN32059.1 or EGN32057.1 or EGN32058.1

49. Xanthine ion-coupled transport (rxn05202_c0), EC 2.A.40.-.-
   XAN [extracellular space] + H+ [extracellular space] ⇌ H+ [cytosol] + XAN [cytosol]
   Genes: EGN34610.1 or EGN35495.1

50. oligopeptide-transporting ATPase (rxn05547_c0), EC 3.6.3.23, 3.A.1.5.-
   Gly-Gln [extracellular space] + H2O [cytosol] + ATP [cytosol] → ADP [cytosol] + Phosphate [cytosol] + H+ [cytosol] + Gly-Gln [cytosol]
   Genes: EGN38025.1 or EGN38022.1

51. allantoin transport in via proton symport (rxn05682_c0)
   Allantoin [extracellular space] + H+ [extracellular space] ⇌ Allantoin [cytosol] + H+ [cytosol]
   Genes: EGN35232.1

52. riboflavin transport in via proton symport (rxn05645_c0)
   Riboflavin [extracellular space] + H+ [extracellular space] ⇌ H+ [cytosol] + Riboflavin [cytosol]
   Genes: EGN36707.1

53. L-arabinose transport via ABC system (rxn05173_c0)
   L-Arabinose [extracellular space] + H2O [cytosol] + ATP [cytosol] → ADP [cytosol] + Phosphate [cytosol] + H+ [cytosol] + L-Arabinose [cytosol]
   Genes: EGN35240.1

54. ATP phosphohydrolase (disaccharide-importing) (rxn05608_c0), EC 3.6.3.18
   Amylotriose [extracellular space] + H2O [cytosol] + ATP [cytosol] → Amylotriose [cytosol] + ADP [cytosol] + Phosphate [cytosol] + H+ [cytosol]
   Genes: EGN35240.1 and EGN35152.1

55. D-alanine transport via proton symport (rxn05494_c0), EC 2.A.3.1.-
   D-Alanine [extracellular space] + H+ [extracellular space] ⇌ H+ [cytosol] + D-Alanine [cytosol]
   Genes: EGN37923.1

56. cytosine transport in via proton symport (rxn05527_c0)
   Cytosine [extracellular space] + H+ [extracellular space] ⇌ Cytosine [cytosol] + H+ [cytosol]
   Genes: EGN35232.1

57. glycine transport in via sodium symport (periplasm) (rxn08661_c0)
   Glycine [extracellular space] + Na+ [extracellular space] ⇌ Glycine [cytosol] + Na+ [cytosol]
   Genes: EGN38039.1

58. K(+)-importing ATPase (rxn08762_c0), EC 3.6.3.10, 3.6.3.12, 7.2.2.d
   H2O [cytosol] + ATP [cytosol] + K+ [extracellular space] → ADP [cytosol] + Phosphate [cytosol] + H+ [cytosol] + K+ [cytosol]
   Genes: EGN33678.1 or EGN33677.1 or EGN33676.1

59. Thiamine transporter (rxn09657_c0)
   Thiamin [extracellular space] + H+ [extracellular space] ⇌ Thiamin [cytosol] + H+ [cytosol]
   Genes: EGN35232.1

60. iron (II) transport via diffusion (extracellular to periplasm) (rxn08475_c0)
   Fe2+ [cytosol] ⇌ Fe2+ [extracellular space]
   Genes: EGN30462.1 or EGN36373.1 or EGN30461.1

61. Maltose-ABC transport (rxn05170_c0), EC 3.6.3.18, 3.6.3.19, 3.A.1.1.-
   H2O [cytosol] + ATP [cytosol] + Maltose [extracellular space] → ADP [cytosol] + Phosphate [cytosol] + H+ [cytosol] + Maltose [cytosol]
   Genes: EGN35240.1 or EGN31256.1 or EGN35151.1 or EGN32005.1 or EGN38121.1 or EGN30931.1 or EGN31101.1 or EGN33548.1 or EGN33547.1 or EGN35152.1 or EGN35240.1 or EGN38122.1 or EGN31102.1 or EGN34140.1 or EGN30932.1

62. Glycine betaine transport via ABC system (rxn05181_c0), EC 3.A.1.12.-
   BET [extracellular space] + H2O [cytosol] + ATP [cytosol] → BET [cytosol] + ADP [cytosol] + Phosphate [cytosol] + H+ [cytosol]
   Genes: EGN37233.1 or EGN37233.1

63. Glycine betaine transport via proton symport, reversible (rxn05579_c0), EC 2.A.1.6.-
   H+ [extracellular space] + BET [extracellular space] ⇌ H+ [cytosol] + BET [cytosol]
   Genes: EGN37380.1

64. Gly-Try ABC transporters (rxn12851_c0), EC 3.A.1.5.-
   Gly-Tyr [extracellular space] + H2O [cytosol] + ATP [cytosol] → ADP [cytosol] + Phosphate [cytosol] + H+ [cytosol] + Gly-Tyr [cytosol]
   Genes: EGN38025.1 or EGN38022.1

65. Proton sodium antiport (rxn05209_c0)
   H+ [cytosol] + Na+ [extracellular space] ⇌ H+ [extracellular space] + Na+ [cytosol]
   Genes: EGN31716.1 or EGN31717.1 or EGN31716.1 or EGN31717.1

66. Cobalt-ABC transport (rxn05166_c0)
   Co2+ [extracellular space] + H2O [cytosol] + ATP [cytosol] → ADP [cytosol] + Phosphate [cytosol] + H+ [cytosol] + Co2+ [cytosol]
   Genes: EGN37257.1 or EGN37256.1 or EGN37255.1 or EGN37253.1

67. arsenobetaine transport in via ABC system (rxn05504_c0)
   ARSENOBETAINE [extracellular space] + H2O [cytosol] + ATP [cytosol] → ARSENOBETAINE [cytosol] + ADP [cytosol] + Phosphate [cytosol] + H+ [cytosol]
   Genes: EGN37233.1

68. Mercury (Hg+2) ABC transporter (periplasm) (rxn08715_c0)
   Hg2+ [cytosol] + H2O [cytosol] + ATP [cytosol] → Hg2+ [extracellular space] + ADP [cytosol] + Phosphate [cytosol] + H+ [cytosol]
   Genes: EGN30383.1 or EGN35228.1 or EGN36640.1 or EGN38287.1 or EGN31713.1

69. oligopeptide-transporting ATPase (rxn05544_c0), EC 3.6.3.23, 3.A.1.5.-
   Ala-Leu [extracellular space] + H2O [cytosol] + ATP [cytosol] → ADP [cytosol] + Phosphate [cytosol] + H+ [cytosol] + Ala-Leu [cytosol]
   Genes: EGN38025.1 or EGN38022.1

70. oligopeptide-transporting ATPase (rxn05537_c0), EC 3.6.3.23
   gly-asp-L [extracellular space] + H2O [cytosol] + ATP [cytosol] → ADP [cytosol] + Phosphate [cytosol] + H+ [cytosol] + gly-asp-L [cytosol]
   Genes: EGN38025.1 or EGN38022.1

71. phosphate transport in/out via three Na+ symporter (rxn05313_c0), EC 2.A.58.-.-
   Phosphate [extracellular space] + 3 Na+ [extracellular space] ⇌ Phosphate [cytosol] + 3 Na+ [cytosol]
   Genes: EGN36131.1 or EGN35620.1 or EGN35005.1

72. Crotono-betaine ABC transport (rxn05192_c0)
   crotonobetaine [extracellular space] + H2O [cytosol] + ATP [cytosol] → crotonobetaine [cytosol] + ADP [cytosol] + Phosphate [cytosol] + H+ [cytosol]
   Genes: EGN37233.1

73. Dipeptide transport via ABC system (gly-pro-L) (rxn05538_c0), EC 3.A.1.5.-
   gly-pro-L [extracellular space] + H2O [cytosol] + ATP [cytosol] → ADP [cytosol] + Phosphate [cytosol] + H+ [cytosol] + gly-pro-L [cytosol]
   Genes: EGN38025.1 or EGN38022.1

74. maltohexaose transport via ABC system (periplasm) (rxn08869_c0)
   Maltohexaose [extracellular space] + H2O [cytosol] + ATP [cytosol] → ADP [cytosol] + Phosphate [cytosol] + H+ [cytosol] + Maltohexaose [cytosol]
   Genes: EGN35240.1 or EGN35152.1

75. Gly-Leu ABC transporters (rxn12849_c0), EC 3.A.1.5.-
   Gly-Leu [extracellular space] + H2O [cytosol] + ATP [cytosol] → ADP [cytosol] + Phosphate [cytosol] + H+ [cytosol] + Gly-Leu [cytosol]
   Genes: EGN38025.1 or EGN38022.1

76. nonpolar-amino-acid-transporting ATPase (rxn05179_c0), EC 3.6.3.22
   H2O [cytosol] + ATP [cytosol] + L-Isoleucine [extracellular space] → ADP [cytosol] + Phosphate [cytosol] + H+ [cytosol] + L-Isoleucine [cytosol]
   Genes: EGN34578.1 or EGN34579.1 or EGN34575.1 or EGN34577.1 or EGN34576.1

77. Biotin ABC transporter (rxn05223_c0)
   BIOT [extracellular space] + H2O [cytosol] + ATP [cytosol] → ADP [cytosol] + Phosphate [cytosol] + H+ [cytosol] + BIOT [cytosol]
   Genes: EGN37943.1

78. Vitamin ABC transport (rxn05187_c0)
   Vitamin B12 [extracellular space] + H2O [cytosol] + ATP [cytosol] → Vitamin B12 [cytosol] + ADP [cytosol] + Phosphate [cytosol] + H+ [cytosol]
   Genes: EGN30465.1 or EGN30466.1

79. choline transport via proton symport (periplasm) (rxn08213_c0)
   Choline [extracellular space] + H+ [extracellular space] ⇌ Choline [cytosol] + H+ [cytosol]
   Genes: EGN37380.1

80. Dipeptide transport via ABC system (gly-glu) (rxn05534_c0)
   gly-glu-L [extracellular space] + H2O [cytosol] + ATP [cytosol] → ADP [cytosol] + Phosphate [cytosol] + H+ [cytosol] + gly-glu-L [cytosol]
   Genes: EGN38025.1 or EGN38022.1

81. L-valine transport in via proton symport (rxn05669_c0)
   L-Valine [extracellular space] + H+ [extracellular space] ⇌ H+ [cytosol] + L-Valine [cytosol]
   Genes: EGN35618.1

82. oligopeptide-transporting ATPase (rxn05540_c0), EC 3.6.3.23, 3.A.1.5.-
   Ala-Gln [extracellular space] + H2O [cytosol] + ATP [cytosol] → ADP [cytosol] + Phosphate [cytosol] + H+ [cytosol] + Ala-Gln [cytosol]
   Genes: EGN38025.1 or EGN38022.1

83. Uracil permease (rxn05197_c0), EC 2.A.40.-.-
   Uracil [extracellular space] + H+ [extracellular space] ⇌ H+ [cytosol] + Uracil [cytosol]
   Genes: EGN36358.1 or EGN36357.1 or EGN36358.1 or EGN36357.1 or EGN35232.1

84. Dipeptide transport via ABC system (met-ala) (rxn05536_c0), EC 3.A.1.5.-
   met-L-ala-L [extracellular space] + H2O [cytosol] + ATP [cytosol] → ADP [cytosol] + Phosphate [cytosol] + H+ [cytosol] + met-L-ala-L [cytosol]
   Genes: EGN38025.1 or EGN38022.1

85. nonpolar-amino-acid-transporting ATPase (rxn05168_c0), EC 3.6.3.22
   H2O [cytosol] + ATP [cytosol] + L-Valine [extracellular space] → ADP [cytosol] + Phosphate [cytosol] + H+ [cytosol] + L-Valine [cytosol]
   Genes: EGN34578.1 or EGN34579.1 or EGN34575.1 or EGN34577.1 or EGN34576.1

86. Dipeptide transport via ABC system (gly-asn) (rxn05546_c0), EC 3.A.1.5.-
   gly-asn-L [extracellular space] + H2O [cytosol] + ATP [cytosol] → gly-asn-L [cytosol] + ADP [cytosol] + Phosphate [cytosol] + H+ [cytosol]
   Genes: EGN38025.1 or EGN38022.1

87. Potassium uptake (rxn05206_c0), EC 1.A.1.-.-
   K+ [extracellular space] ⇌ K+ [cytosol]
   Genes: EGN37285.1

88. oligopeptide-transporting ATPase (rxn05543_c0), EC 3.6.3.23, 3.A.1.5.-
   Ala-His [extracellular space] + H2O [cytosol] + ATP [cytosol] → ADP [cytosol] + Phosphate [cytosol] + H+ [cytosol] + Ala-His [cytosol]
   Genes: EGN38025.1 or EGN38022.1

89. D-Glucose-ABC transport (rxn05147_c0), EC 7.5.2.-
   H2O [cytosol] + ATP [cytosol] + D-Glucose [extracellular space] → ADP [cytosol] + Phosphate [cytosol] + D-Glucose [cytosol] + H+ [cytosol]
   Genes: EGN35240.1

90. 2-Aminoethylphosphonate transport via ABC system (rxn30453_c0)
   Ciliatine [extracellular space] + H2O [cytosol] + ATP [cytosol] → ADP [cytosol] + Phosphate [cytosol] + H+ [cytosol] + Ciliatine [cytosol]
   Genes: EGN36359.1 or EGN36360.1

91. Adenosylcobalamin transport via ABC system (periplasm) (rxn08070_c0), EC 3.6.3.33
   Calomide [extracellular space] + H2O [cytosol] + ATP [cytosol] → ADP [cytosol] + Phosphate [cytosol] + H+ [cytosol] + Calomide [cytosol]
   Genes: EGN30465.1 or EGN30466.1

92. D-alanyl-D-alanine (DalaDala) transport via ABC system (periplasm) (rxn08098_c0), EC 3.6.3.23
   Ala-Ala [extracellular space] + H2O [cytosol] + ATP [cytosol] → ADP [cytosol] + Phosphate [cytosol] + H+ [cytosol] + Ala-Ala [cytosol]
   Genes: EGN38023.1 or EGN38190.1 or EGN38025.1 or EGN38191.1 or EGN38024.1 or EGN38026.1

93. Chloride/proton antiport (rxn08233_c0)
   2 Cl- [extracellular space] + H+ [cytosol] ⇌ 2 Cl- [cytosol] + H+ [extracellular space]
   Genes: EGN35541.1

94. H2Ot5 (rxn05319_c0)
   H2O [cytosol] → H2O [extracellular space]

95. Mg2+-importing ATPase (rxn08924_c0), EC 3.6.3.2, 7.2.2.m
   Mg [extracellular space] + H2O [cytosol] + ATP [cytosol] → Mg [cytosol] + ADP [cytosol] + Phosphate [cytosol] + H+ [cytosol]

96. ATP phosphohydrolase (ferric-ion-transporting) (rxn05195_c0), EC 3.6.3.30, 7.2.2.e
   fe3 [extracellular space] + H2O [cytosol] + ATP [cytosol] → fe3 [cytosol] + ADP [cytosol] + Phosphate [cytosol] + H+ [cytosol]

97. O2 transport via diffusion (rxn05468_c0)
   O2 [extracellular space] ⇌ O2 [cytosol]

98. CO2 transporter via diffusion (rxn05467_c0)
   CO2 [extracellular space] ⇌ CO2 [cytosol]

99. AMP transport in/out via proton symport (rxn05497_c0)
   AMP [extracellular space] + H+ [extracellular space] → AMP [cytosol] + H+ [cytosol]

100. CoA transporter (rxn10832_c0)
   CoA [extracellular space] → CoA [cytosol]

101. calcium transport in/out via proton antiporter (rxn05514_c0), EC 2.A.19.-.-
   Ca2+ [extracellular space] + H+ [cytosol] → Ca2+ [cytosol] + H+ [extracellular space]

102. Transport of 7,8-diaminononanoate, extracellular (rxn09689_c0)
   7-8-Diaminononanoate [cytosol] + H+ [cytosol] → H+ [extracellular space] + 7-8-Diaminononanoate [extracellular space]

103. Heme transport via ABC system (rxn05148_c0)
   H2O [cytosol] + ATP [cytosol] + Heme [extracellular space] → ADP [cytosol] + Phosphate [cytosol] + Heme [cytosol] + H+ [cytosol]

104. ZN2t4 (rxn05315_c0)
   Zn2+ [extracellular space] + H+ [cytosol] + K+ [cytosol] → Zn2+ [cytosol] + H+ [extracellular space] + K+ [extracellular space]

105. NADP transporter (rxn13360_c0)
   NADP [extracellular space] → NADP [cytosol]

106. manganese transport in via proton symport (rxn05618_c0), EC 2.A.55.-.-
   Mn2+ [extracellular space] + H+ [extracellular space] → Mn2+ [cytosol] + H+ [cytosol]

107. Transport of 8-amino-7-oxononanoate, extracellular (rxn09701_c0)
   H+ [extracellular space] + 8-Amino-7-oxononanoate [extracellular space] → H+ [cytosol] + 8-Amino-7-oxononanoate [cytosol]

108. Dinucleoside transport (dATP) (rxn12647_c0)
   dATP [extracellular space] → dATP [cytosol]

109. folate transport via proton simport (rxn05255_c0)
   H+ [extracellular space] + Folate [extracellular space] → H+ [cytosol] + Folate [cytosol]

110. 1,2 diacylglycerol transport via flipping (periplasm to cytoplasm, n-C18:0) (rxn07917_c0)
   1,2-Diacyl-sn-glycerol dioctadecanoyl [extracellular space] → 1,2-Diacyl-sn-glycerol dioctadecanoyl [cytosol]

111. ATP phosphohydrolase (disaccharide-importing) (rxn18575_c0), EC 3.6.3.18
   H2O [cytosol] + ATP [cytosol] + Sucrose [extracellular space] → ADP [cytosol] + Phosphate [cytosol] + H+ [cytosol] + Sucrose [cytosol]

112. magnesium (Mg+2) transport in/out via proton antiport (periplasm) (rxn08921_c0)
   2 H+ [cytosol] + Mg [extracellular space] → 2 H+ [extracellular space] + Mg [cytosol]

113. TRANS-RXNBWI-115525 (rxn29260_c0)
   H+ [cytosol] + fe3 [extracellular space] → H+ [extracellular space] + fe3 [cytosol]

114. Copper transport via ABC system (rxn10481_c0)
   Cu2+ [extracellular space] + H2O [cytosol] + ATP [cytosol] → Cu2+ [cytosol] + ADP [cytosol] + Phosphate [cytosol] + H+ [cytosol]
   Genes: EGN30383.1 or EGN35228.1 or EGN36640.1 or EGN38287.1 or EGN31713.1

115. Copper-transporting ATPase (rxn05528_c0), EC 3.6.3.-, 3.6.3.4, 3.A.3.-.-
   H2O [cytosol] + ATP [cytosol] + Cu2+ [cytosol] → ADP [cytosol] + Phosphate [cytosol] + Cu2+ [extracellular space] + H+ [cytosol]
   Genes: EGN30383.1 or EGN35228.1 or EGN36640.1 or EGN38287.1 or EGN31713.1

116. formate transport in via proton symport (rxn05559_c0)
   Formate [extracellular space] + H+ [extracellular space] ⇌ Formate [cytosol] + H+ [cytosol]
   Genes: EGN35416.1

117. TRANS-RXN-213.ce (rxn27362_c0)
   Oxalate [extracellular space] + Formate [cytosol] ⇌ Formate [extracellular space] + Oxalate [cytosol]
   Genes: EGN37491.1

118. cytochrome-aa oxidase (2 protons translocated) (rxn14424_c0)
   cytochrome-aa-red [cytosol] + 0.5 O2 [cytosol] + 4 H+ [cytosol] → cytochrome-aa-ox [cytosol] + H2O [cytosol] + 2 H+ [extracellular space]

119. cytochrome-aa reductase (menaquinol: 2 protons) (rxn14423_c0)
   Menaquinol 8 [cytosol] + cytochrome-aa-ox [cytosol] → 2 H+ [extracellular space] + Menaquinone 8 [cytosol] + cytochrome-aa-red [cytosol]